blankName (QuantitativeBiology/ai-hackathon-humangem): Beta oxidation of unsaturated fatty acids (n-7) (mitochondrial)
Organism: Homo sapiens
17 reactions and 12 genes.

reaction | equation | compartment | EC | gene rule | PMID
MAR03240 | (13Z)-eicosenoyl-CoA + FAD => FADH2 + trans,cis-2,13-eicosadienoyl-CoA | mitochondria | 1.3.8.7, 1.3.8.8, 1.3.8.9, 1.3.99.- | ACADVL or ACADL or ACADM or ACAD9 | -
MAR03241 | H2O + trans,cis-2,13-eicosadienoyl-CoA => 3(S)-hydroxy-13-cis-eicosenoyl-CoA | mitochondria | 4.2.1.17 | HADHA | -
MAR03242 | 3(S)-hydroxy-13-cis-eicosenoyl-CoA + NAD+ => 3-oxo-13-cis-eicosenoyl-CoA + H+ + NADH | mitochondria | 1.1.1.35, 1.1.1.211 | HSD17B10 and HADHA and HADH | -
MAR03243 | 3-oxo-13-cis-eicosenoyl-CoA + CoA => acetyl-CoA + cis-vaccenoyl-CoA | mitochondria | 2.3.1.16, 1.1.1.211 | HADHA and HADHB and ACAA2 | -
MAR03244 | cis-vaccenoyl-CoA + FAD => FADH2 + trans,cis-octadeca-2,11-dienoyl-CoA | mitochondria | 1.3.8.7, 1.3.8.8, 1.3.8.9, 1.3.99.- | ACADVL or ACADL or ACADM or ACAD9 | -
MAR03245 | H2O + trans,cis-octadeca-2,11-dienoyl-CoA => (S)-3-hydroxy-11-cis-octadecenoyl-CoA | mitochondria | 4.2.1.17 | HADHA | -
MAR03246 | (S)-3-hydroxy-11-cis-octadecenoyl-CoA + NAD+ => 3-oxo-11-cis-octadecenoyl-CoA + H+ + NADH | mitochondria | 1.1.1.35, 1.1.1.211 | HSD17B10 and HADHA and HADH | -
MAR03247 | 3-oxo-11-cis-octadecenoyl-CoA + CoA => acetyl-CoA + palmitoleoyl-CoA | mitochondria | 2.3.1.16, 1.1.1.211 | HADHA and HADHB and ACAA2 | -
MAR03250 | FAD + palmitoleoyl-CoA => FADH2 + trans,cis-hexadeca-2,9-dienoyl-CoA | mitochondria | 1.3.8.7, 1.3.8.8, 1.3.8.9, 1.3.99.- | ACADVL or ACADL or ACADM or ACAD9 | 1047780, 8973539, 11135616
MAR03252 | H2O + trans,cis-hexadeca-2,9-dienoyl-CoA => (S)-3-hydroxypalmitoleoyl-CoA | mitochondria | 4.2.1.17 | HADHA | 9920399, 10407780, 9568246, 7923814
MAR03254 | (S)-3-hydroxypalmitoleoyl-CoA + NAD+ => 3-oxopalmitoleoyl-CoA + H+ + NADH | mitochondria | 1.1.1.35, 1.1.1.211 | HSD17B10 and HADHA and HADH | 7923814, 8319713, 11427448, 9920399
MAR03256 | 3-oxopalmitoleoyl-CoA + CoA => (7Z)-tetradecenoyl-CoA + acetyl-CoA | mitochondria | 2.3.1.16, 1.1.1.211 | HADHA and HADHB and ACAA2 | 7923814, 9920399, 9568246
MAR03258 | (7Z)-tetradecenoyl-CoA + FAD => FADH2 + trans,cis-myristo-2,7-dienoyl-CoA | mitochondria | 1.3.8.7, 1.3.8.8, 1.3.8.9, 1.3.99.- | ACADVL or ACADL or ACADM or ACAD9 | 1047780, 8973539, 11135616
MAR03260 | H2O + trans,cis-myristo-2,7-dienoyl-CoA => cis-(3S)-hydroxytetradec-7-enoyl-CoA | mitochondria | 4.2.1.17 | HADHA | 9568246, 7923814, 9920399, 10407780
MAR03262 | cis-(3S)-hydroxytetradec-7-enoyl-CoA + NAD+ => 3-oxomyrist-7-enoyl-CoA + H+ + NADH | mitochondria | 1.1.1.35, 1.1.1.211 | HSD17B10 and HADHA and HADH | 8319713, 11427448, 9920399, 7923814
MAR03264 | 3-oxomyrist-7-enoyl-CoA + CoA => (5Z)-dodecenoyl-CoA + acetyl-CoA | mitochondria | 2.3.1.16, 1.1.1.211 | HADHA and HADHB and ACAA2 | 9920399, 9568246, 7923814
MAR03272: 3-cis-Dodecenoyl-CoA delta3-cis-delta2-trans-isomerase | (2E)-dodecenoyl-CoA <=> (5Z)-dodecenoyl-CoA | mitochondria | 5.3.3.8, 5.3.3.- | ECH1 or ECI1 or ECI2 | 8486162

Genes: ACADVL, ACADL, ACADM, ACAD9, HADHA, HSD17B10, HADH, HADHB, ACAA2, ECH1, ECI1, ECI2